iEcan (maureencarey/paradigm): Inorganic Ion Transport and Metabolism
Organism: an organism or community that the file does not name
6 reactions and 1 gene.
The model file names no subsystems; reactions are grouped by the subsystem or pathway that their identifiers have in BiGG, VMH, KEGG or MetaCyc, so a group may be only a fragment of its pathway.

- 4 Fe2+ + 4 H+ + O2 -> 4 Iron (Fe3+) + 2 H2O in the cytoplasm. Ferroxidase (EC 1.16.3.1), encoded by ECANGB1_144.
- ATP [cytoplasm] + H2O [cytoplasm] + Tungstate [extracellular] -> ADP [cytoplasm] + H+ [cytoplasm] + Phosphate [cytoplasm] + Tungstate [cytoplasm]. Tungstate transport via ABC system (periplasm) (EC 3.6.3.55), no gene assigned.
- ATP [cytoplasm] + Cu+ [cytoplasm] + H2O [cytoplasm] -> ADP [cytoplasm] + Cu+ [extracellular] + H+ [cytoplasm] + Phosphate [cytoplasm]. Copper (Cu +1) ABC transporter (periplasm) (EC 3.6.3.54), no gene assigned.
- ATP [cytoplasm] + Ferrichrome [extracellular] + H2O [cytoplasm] -> ADP [cytoplasm] + Ferrichrome [cytoplasm] + H+ [cytoplasm] + Phosphate [cytoplasm]. Ferrichrome transport via ABC system (periplasm) (EC 3.6.3.34), no gene assigned.
- ATP [cytoplasm] + Fe(III)hydroxamate [extracellular] + H2O [cytoplasm] -> ADP [cytoplasm] + Fe(III)hydroxamate [cytoplasm] + H+ [cytoplasm] + Phosphate [cytoplasm]. Ferric-dicitrate transport via ABC system (periplasm), no gene assigned.
- ATP [cytoplasm] + Generic ferrioxamine-Fe-III [extracellular] + H2O [cytoplasm] -> ADP [cytoplasm] + Generic ferrioxamine-Fe-III [cytoplasm] + H+ [cytoplasm] + Phosphate [cytoplasm]. Ferroxamine transport via ABC system (periplasm), no gene assigned.